Cardiolipin Biosynthesis CL(18:1(9Z)/20:3(11Z,14Z,17Z)/20:4(5Z,8Z,11Z,14Z)/16:1(9Z)) (PW217160)

Organism: Homo sapiens
Category: Metabolic

Description:
Cardiolipin (CL) is an important component of the inner mitochondrial membrane where it constitutes about 20% of the total lipid composition. It is essential for the optimal function of numerous enzymes that are involved in mitochondrial energy metabolism (Wikipedia). Cardiolipin biosynthesis occurs mainly in the mitochondria, but there also exists an alternative synthesis route for CDP-diacylglycerol that takes place in the endoplasmic reticulum. This second route may supplement this pathway. All membrane-localized enzymes are coloured dark green in the image. First, dihydroxyacetone phosphate (or glycerone phosphate) from glycolysis is used by the cytosolic enzyme glycerol-3-phosphate dehydrogenase [NAD(+)] to synthesize sn-glycerol 3-phosphate. Second, the mitochondrial outer membrane enzyme glycerol-3-phosphate acyltransferase esterifies an acyl-group to the sn-1 position of sn-glycerol 3-phosphate to form 1-acyl-sn-glycerol 3-phosphate (lysophosphatidic acid or LPA). Third, the enzyme 1-acyl-sn-glycerol-3-phosphate acyltransferase converts LPA into phosphatidic acid (PA or 1,2-diacyl-sn-glycerol 3-phosphate) by esterifying an acyl-group to the sn-2 position of the glycerol backbone. PA is then transferred to the inner mitochondrial membrane to continue cardiolipin synthesis. Fourth, magnesium-dependent phosphatidate cytidylyltransferase catalyzes the conversion of PA into CDP-diacylglycerol. Fifth, CDP-diacylglycerol--glycerol-3-phosphate 3-phosphatidyltransferase synthesizes phosphatidylglycerophosphate (PGP). Sixth, phosphatidylglycerophosphatase and protein-tyrosine phosphatase dephosphorylates PGP to form phosphatidylglycerol (PG). Last, cardiolipin synthase catalyzes the synthesis of cardiolipin by transferring a phosphatidyl group from a second CDP-diacylglycerol to PG. It requires a divalent metal cation cofactor.

Proteins:
Glycerol-3-phosphate dehydrogenase [NAD(+)], cytoplasmic (GPD1, P21695); 1-Acyl-sn-glycerol-3-phosphate acyltransferase epsilon (AGPAT5, Q9NUQ2); Phosphatidate cytidylyltransferase 2 (CDS2, O95674); CDP-diacylglycerol--glycerol-3-phosphate 3-phosphatidyltransferase, mitochondrial (PGS1, Q32NB8); Phosphatidylglycerophosphatase and protein-tyrosine phosphatase 1 (PTPMT1, Q8WUK0); Cardiolipin synthase (CRLS1, Q9UJA2); Glycerol-3-phosphate acyltransferase

Genes in the diagram:
GPAM

Metabolites:
CDP-DG(20:4(5Z,8Z,11Z,14Z)/16:1(9Z)); Coenzyme A; Cytidine monophosphate; Cytidine triphosphate; Dihydroxyacetone phosphate; Eicosatrienoyl-CoA; Glycerol 3-phosphate; Hydrogen Ion; LysoPA(18:1(9Z)/0:0); NAD; NADH; Oleoyl-CoA; PG(16:0/16:0); Phosphate; Pyrophosphate; Water

Reactions among these elements:
1. Dihydroxyacetone phosphate + NADH => Glycerol 3-phosphate + NAD; catalysed by Glycerol-3-phosphate dehydrogenase [NAD(+)], cytoplasmic (GPD1)
2. Oleoyl-CoA + Glycerol 3-phosphate => Coenzyme A + LysoPA(18:1(9Z)/0:0); catalysed by Glycerol-3-phosphate acyltransferase (GPAM), glycerol-3-phosphate acyltransferase

References:
PMID 16678169, PMID 21173190, PMID 22409430, PMID 18238778, PMID 16460752